One subsystem of tarmodel (hongzhonglu/AlphaGEM), a genome-scale metabolic model of an organism or community that the file does not name: 23 reactions and 26 genes.

1. alcohol acyltransferase (hexanoyl-CoA), EC 2.3.1.84
   ethanol + hexanoyl-CoA <-> CoA + ethyl hexanoate  (mitochondrion)
   Genes: A0A1D8PD05
   Note: added for FA ester pathways (PR #190)

2. alcohol acyltransferase (octanoyl-CoA), EC 2.3.1.84
   ethanol + octanoyl-CoA <-> CoA + ethyl octanoate  (mitochondrion)
   Genes: A0A1D8PD05
   Note: added for FA ester pathways (PR #190)

3. alcohol acyltransferase (butyryl-CoA), EC 2.3.1.84
   ethanol + butanoyl-CoA <-> CoA + ethyl butanoate  (mitochondrion)
   Genes: A0A1D8PD05
   Note: added for FA ester pathways (PR #190)

4. alcohol acetyltransferase (hexanol), EC 2.3.1.84
   acetyl-CoA + hexanol <-> CoA + hexyl acetate  (mitochondrion)
   Genes: A0A1D8PJI2 or A0A1D8PHJ5 or A0A1D8PHY7 or Q5ADY2 or A0A1D8PJC7
   Note: added for FA ester pathways (PR #190)

5. alcohol acyltransferase (decanoyl-CoA), EC 2.3.1.84
   ethanol + decanoyl-CoA <-> CoA + ethyl decanoate  (mitochondrion)
   Genes: A0A1D8PD05
   Note: added for FA ester pathways (PR #190)

6. mitochondrial ethanol O-acetyltransferase, EC 2.3.1.268
   acetyl-CoA + ethanol -> CoA + ethyl acetate  (mitochondrion)
   Genes: A0A1D8PHY7 or Q5ADY2 or A0A1D8PJC7
   Note: added for FA ester pathways (PR #190)

7. pyruvate decarboxylase (aldedyde-forming), EC 4.1.1.1
   2-oxobutanoate + H+ -> CO2 + propanal  (cytosol)
   Genes: A0A1D8PLD6 or P83779
   Note: added for FA ester pathways (PR #190)

8. aldehyde dehydrogenase (1-propanol, NAD), EC 1.1.1.-, 1.1.1.1, 1.1.1.284
   H+ + NADH + propanal -> NAD + propanol  (cytosol)
   Genes: A0A1D8PP43 or A0A1D8PS45 or Q5A1B1 or A0A1D8PSF7 or A0A1D8PSE7 or A0A1D8PH67 or A0A1D8PQE3 or O94038 or A0A1D8PS45 or A0A1D8PIM0 or A0A1D8PIM0 or A0A1D8PU61 or A0A1D8PSF7 or A0A1D8PNH7
   Note: added for FA ester pathways (PR #190)

9. alcohol acetyltransferase (propanol), EC 2.3.1.84
   acetyl-CoA + propanol -> CoA + propyl acetate  (cytosol)
   Genes: A0A1D8PJI2 or A0A1D8PHJ5 or A0A1D8PHY7 or Q5ADY2 or A0A1D8PJC7
   Note: added for FA ester pathways (PR #190)

10. aldehyde dehydrogenase (1-propanol, NADP), EC 1.1.1.-, 1.1.1.2
   H+ + NADPH + propanal -> NADP(+) + propanol  (cytosol)
   Genes: Q5ADT4 or A0A1D8PD78 or Q59Z55 or Q59QH2 or Q5ADT3 or A0A1D8PIM0 or A0A1D8PS45 or Q5A1B1 or A0A1D8PSF7 or A0A1D8PSE7 or A0A1D8PH67 or A0A1D8PQE3 or Q5AC33 or A0A1D8PSF7 or A0A1D8PNH7
   Note: added for FA ester pathways (PR #190)

11. aldehyde dehydrogenase (1-propanol, NAD), EC 1.1.1.1
   H+ + NADH + propanal -> NAD + propanol  (mitochondrion)
   Genes: unknown gene
   Note: added for FA ester pathways (PR #190)

12. 2-oxo acid decarboxylase, EC 4.1.1.1
   4-methylthio-2-oxobutanoate + H+ <-> CO2 + methional  (cytosol)
   Genes: A0A1D8PMC5
   Note: added for FA ester pathways (PR #190)

13. aldehyde dehydrogenase (methionol, NAD), EC 1.1.1.-, 1.1.1.1, 1.1.1.284
   H+ + NADH + methional -> NAD + methionol  (cytosol)
   Genes: A0A1D8PP43 or A0A1D8PS45 or Q5A1B1 or A0A1D8PSF7 or A0A1D8PSE7 or A0A1D8PH67 or A0A1D8PQE3 or O94038 or A0A1D8PS45 or A0A1D8PIM0 or A0A1D8PIM0 or A0A1D8PU61 or A0A1D8PSF7 or A0A1D8PNH7
   Note: added for FA ester pathways (PR #190)

14. alcohol acetyltransferase (methionol), EC 2.3.1.84
   acetyl-CoA + methionol -> CoA + methionyl acetate  (cytosol)
   Genes: A0A1D8PJI2 or A0A1D8PHJ5 or A0A1D8PHY7 or Q5ADY2 or A0A1D8PJC7
   Note: added for FA ester pathways (PR #190)

15. aldehyde dehydrogenase (methionol, NADP), EC 1.1.1.-, 1.1.1.2
   H+ + NADPH + methional -> NADP(+) + methionol  (cytosol)
   Genes: Q5ADT4 or A0A1D8PD78 or Q59Z55 or Q59QH2 or Q5ADT3 or A0A1D8PIM0 or A0A1D8PS45 or Q5A1B1 or A0A1D8PSF7 or A0A1D8PSE7 or A0A1D8PH67 or A0A1D8PQE3 or Q5AC33 or A0A1D8PSF7 or A0A1D8PNH7
   Note: added for FA ester pathways (PR #190)

16. aldehyde dehydrogenase (methionol, NAD), EC 1.1.1.1
   H+ + NADH + methional -> NAD + methionol  (mitochondrion)
   Genes: unknown gene
   Note: added for FA ester pathways (PR #190)

17. pyruvate decarboxylase (hydroxy-phenyl), EC 4.1.1.1
   3-(4-hydroxyphenyl)pyruvate + H+ -> CO2 + (4-hydroxyphenyl)acetaldehyde  (cytosol)
   Genes: A0A1D8PLD6 or P83779
   Note: added for FA ester pathways (PR #190)

18. aldehyde dehydrogenase (tyrosol, NAD), EC 1.1.1.-, 1.1.1.1, 1.1.1.284
   H+ + NADH + (4-hydroxyphenyl)acetaldehyde -> NAD + tyrosol  (cytosol)
   Genes: A0A1D8PP43 or A0A1D8PS45 or Q5A1B1 or A0A1D8PSF7 or A0A1D8PSE7 or A0A1D8PH67 or A0A1D8PQE3 or O94038 or A0A1D8PS45 or A0A1D8PIM0 or A0A1D8PIM0 or A0A1D8PU61 or A0A1D8PSF7 or A0A1D8PNH7
   Note: added for FA ester pathways (PR #190)

19. alcohol acetyltransferase (tyrosol), EC 2.3.1.84
   acetyl-CoA + tyrosol -> CoA + tyrosyl acetate  (cytosol)
   Genes: A0A1D8PJI2 or A0A1D8PHJ5 or A0A1D8PHY7 or Q5ADY2 or A0A1D8PJC7
   Note: added for FA ester pathways (PR #190)

20. aldehyde dehydrogenase (tyrosol, NADP), EC 1.1.1.-, 1.1.1.2
   H+ + NADPH + (4-hydroxyphenyl)acetaldehyde -> NADP(+) + tyrosol  (cytosol)
   Genes: Q5ADT4 or A0A1D8PD78 or Q59Z55 or Q59QH2 or Q5ADT3 or A0A1D8PIM0 or A0A1D8PS45 or Q5A1B1 or A0A1D8PSF7 or A0A1D8PSE7 or A0A1D8PH67 or A0A1D8PQE3 or Q5AC33 or A0A1D8PSF7 or A0A1D8PNH7
   Note: added for FA ester pathways (PR #190)

21. aldehyde dehydrogenase (tyrosol, NAD), EC 1.1.1.1
   H+ + NADH + (4-hydroxyphenyl)acetaldehyde -> NAD + tyrosol  (mitochondrion)
   Genes: unknown gene
   Note: added for FA ester pathways (PR #190)

22. short-chain-fatty-acid-CoA ligase (propionate), EC 6.2.1.3
   ATP + CoA + propionate <-> AMP + diphosphate + propionyl-CoA  (compartment p)
   Genes: unknown gene
   Note: added for FA ester pathways (PR #190)

23. alcohol acyltransferase (propionyl-CoA), EC 2.3.1.84
   ethanol + propionyl-CoA <-> CoA + ethyl propionate  (mitochondrion)
   Genes: A0A1D8PD05
   Note: added for FA ester pathways (PR #190)

Genes: A0A1D8PD05, A0A1D8PJI2, A0A1D8PHJ5, A0A1D8PHY7, Q5ADY2, A0A1D8PJC7, A0A1D8PLD6, P83779, A0A1D8PP43, A0A1D8PS45, Q5A1B1, A0A1D8PSF7, A0A1D8PSE7, A0A1D8PH67, A0A1D8PQE3, O94038, A0A1D8PIM0, A0A1D8PU61, A0A1D8PNH7, Q5ADT4, A0A1D8PD78, Q59Z55, Q59QH2, Q5ADT3, Q5AC33, A0A1D8PMC5

Subsystem: Fatty acid ester pathway